SRR9275559.asm1 (Gibbons-Lab/2021_microbiome_course_data): Transport, Outer Membrane Porin
Organism: an organism or community that the file does not name
79 reactions and 1 gene.
The model file names no subsystems; reactions are grouped by the subsystem or pathway that their identifiers have in BiGG, VMH, KEGG or MetaCyc, so a group may be only a fragment of its pathway.

reaction | equation | compartment | EC | gene rule | PMID
ABUTtex: 4-aminobutyrate transport via diffusion (extracellular to periplasm) | 4-Aminobutanoate [extracellular space] ⇌ 4-Aminobutanoate [periplasm] | several | - | - | -
ACGAtex: N-Acetyl-D-glucosamine transport via diffusion (extracellular to periplasm) | N-Acetyl-D-glucosamine [extracellular space] ⇌ N-Acetyl-D-glucosamine [periplasm] | several | - | - | -
ADEtex: Adenine transport via diffusion (extracellular to periplasm) | Adenine [extracellular space] ⇌ Adenine [periplasm] | several | - | - | -
AEPtex: AEP transport via diffusion extracellular to periplasm | 2-Aminoethylphosphonate [extracellular space] ⇌ 2-Aminoethylphosphonate [periplasm] | several | - | - | -
AKGtex: Alpha-ketoglutarate transport via diffusion (extracellular to periplasm) | 2-Oxoglutarate [extracellular space] ⇌ 2-Oxoglutarate [periplasm] | several | - | - | -
ALAALAtex: D-alanyl-D-alanine (DalaDala) transport via diffusion (extracellular to periplasm) | D-Alanyl-D-alanine [extracellular space] ⇌ D-Alanyl-D-alanine [periplasm] | several | - | - | -
ALAtex: L-alanine transport via diffusion (extracellular to periplasm) | L-Alanine [extracellular space] ⇌ L-Alanine [periplasm] | several | - | - | -
ANHGMtex: GlcNAc-anhMurNAc transport via diffusion (extracellular to periplasm) | N-Acetyl-D-glucosamine(anhydrous)N-Acetylmuramic acid [extracellular space] ⇌ N-Acetyl-D-glucosamine(anhydrous)N-Acetylmuramic acid [periplasm] | several | - | - | -
ARBTtex: Arbutin transport via diffusion (extracellular to periplasm) | Arbutin [extracellular space] → Arbutin [periplasm] | several | - | - | -
ARGtex: L-arginine transport via diffusion (extracellular to periplasm) | L-Arginine [extracellular space] ⇌ L-Arginine [periplasm] | several | - | - | -
ASNtex: L-asparagine transport via diffusion (extracellular to periplasm) | L-Asparagine [extracellular space] ⇌ L-Asparagine [periplasm] | several | - | - | -
ASO3tex: Arsenite transport via diffusion (extracellular to periplasm) | Arsenite [extracellular space] ⇌ Arsenite [periplasm] | several | - | - | -
BALAtex: Beta-alanine transport via diffusion (extracellular to periplasm) | Beta-Alanine [extracellular space] ⇌ Beta-Alanine [periplasm] | several | - | - | -
CD2tex: Cadmium (Cd+2) transport via diffusion (extracellular to periplasm) | Cadmium [extracellular space] ⇌ Cadmium [periplasm] | several | - | - | -
CHLtex: Choline transport via diffusion (extracellular to periplasm) | Choline [extracellular space] ⇌ Choline [periplasm] | several | - | - | -
CHTBStex: Chitobiose transport via diffusion (extracellular to periplasm) | N,N'-diacetylchitobiose [extracellular space] ⇌ N,N'-diacetylchitobiose [periplasm] | several | - | - | -
CITtex: Citrate transport via diffusion (extracellular to periplasm) | Citrate [extracellular space] ⇌ Citrate [periplasm] | several | - | - | -
CLBtex: Cellobiose transport transport via diffusion extracellular to periplasm | Cellobiose [extracellular space] ⇌ Cellobiose [periplasm] | several | - | - | -
CLtex: Chloride (Cl-1) transport via diffusion (extracellular to periplasm) | Chloride [extracellular space] ⇌ Chloride [periplasm] | several | - | - | -
CMtex: Chloramphenicol transport via diffusion (extracellular to periplasm) | Chloramphenicol [extracellular space] ⇌ Chloramphenicol [periplasm] | several | - | - | -
CO2tex: CO2 transport via diffusion (extracellular to periplasm) | CO2 [extracellular space] ⇌ CO2 [periplasm] | several | - | none (spontaneous) | -
CRNtex: L-carnitine transport via diffusion (extracellular to periplasm) | L-Carnitine [extracellular space] ⇌ L-Carnitine [periplasm] | several | - | - | -
DAPtex: 1,5-Diaminopentane transport via diffusion (extracellular to periplasm) | 1,5-Diaminopentane [extracellular space] ⇌ 1,5-Diaminopentane [periplasm] | several | - | - | -
DCAtex: Decanoate transport via diffusion (extracellular to periplasm) | Decanoate (n-C10:0) [extracellular space] ⇌ Decanoate (n-C10:0) [periplasm] | several | - | - | -
DSERtex: D-serine transport via diffusion (extracellular to periplasm) | D-Serine [extracellular space] ⇌ D-Serine [periplasm] | several | - | - | -
ETHAtex: Ethanolamine transport via diffusion (extracellular) | Ethanolamine [extracellular space] ⇌ Ethanolamine [periplasm] | several | - | - | -
FE2tex: Iron (II) transport via diffusion (extracellular to periplasm) | Fe2+ [extracellular space] ⇌ Fe2+ [periplasm] | several | - | - | -
FE3tex: Iron (III) transport via diffusion (extracellular to periplasm) | Iron (Fe3+) [extracellular space] ⇌ Iron (Fe3+) [periplasm] | several | - | - | -
G3PCtex: Glycero-3-phosphocholine transport via diffusion (extracellular to periplasm) | Sn-Glycero-3-phosphocholine [extracellular space] ⇌ Sn-Glycero-3-phosphocholine [periplasm] | several | - | - | -
G3PEtex: Glycero-3-phosphoethanolamine transport via diffusion (extracellular to periplasm) | Sn-Glycero-3-phosphoethanolamine [extracellular space] ⇌ Sn-Glycero-3-phosphoethanolamine [periplasm] | several | - | - | -
G3PItex: Glycero-3-phospho-1-inositol transport via diffusion (extracellular to periplasm) | Sn-Glycero-3-phospho-1-inositol [extracellular space] ⇌ Sn-Glycero-3-phospho-1-inositol [periplasm] | several | - | - | -
G3PStex: Glycerophosphserine transport via diffusion (extracellular to periplasm) | Glycerophosphoserine [extracellular space] ⇌ Glycerophosphoserine [periplasm] | several | - | - | -
GALtex: D-galactose transport via diffusion (extracellular to periplasm) | D-Galactose [extracellular space] ⇌ D-Galactose [periplasm] | several | - | - | -
GLNtex: L-glutamine transport via diffusion (extracellular to periplasm) | L-Glutamine [extracellular space] ⇌ L-Glutamine [periplasm] | several | - | - | -
GLYBtex: Glycine betaine transport via diffusion (extracellular to periplasm) | Glycine betaine [extracellular space] ⇌ Glycine betaine [periplasm] | several | - | - | -
H2Otex: H2O transport via diffusion (extracellular to periplasm) | H2O [extracellular space] ⇌ H2O [periplasm] | several | - | none (spontaneous) | -
HIStex: L-histidine transport via diffusion (extracellular to periplasm) | L-Histidine [extracellular space] ⇌ L-Histidine [periplasm] | several | - | - | -
HOMtex: L-homoserine transport via diffusion (extracellular to periplasm) | L-Homoserine [extracellular space] ⇌ L-Homoserine [periplasm] | several | - | - | -
HXAtex: Hexanoate transport via diffusion (extracellular to periplasm) | Hexanoate (n-C6:0) [extracellular space] ⇌ Hexanoate (n-C6:0) [periplasm] | several | - | - | -
ICITtex: Citrate transport via diffusion extracellular to periplasm | Isocitrate [extracellular space] ⇌ Isocitrate [periplasm] | several | - | - | -
LALALGLUtex: L-alanyl-L-glutamate transport via diffusion (extracellular to periplasm) | L-alanine-L-glutamate [extracellular space] ⇌ L-alanine-L-glutamate [periplasm] | several | - | - | -
LCTStex: Lactose transport via diffusion (extracellular to periplasm) | Lactose [extracellular space] ⇌ Lactose [periplasm] | several | - | - | -
LYStex: L-lysine transport via diffusion (extracellular to periplasm) | L-Lysine [extracellular space] ⇌ L-Lysine [periplasm] | several | - | - | -
MANtex: D-mannose transport via diffusion (extracellular to periplasm) | D-Mannose [extracellular space] ⇌ D-Mannose [periplasm] | several | - | - | -
MEOHtex: Methanol transport via diffusion (extracellular to periplasm) | Methanol [extracellular space] ⇌ Methanol [periplasm] | several | - | none (spontaneous) | -
METDtex: D-methionine transport via diffusion (extracellular to periplasm) | D-Methionine [extracellular space] ⇌ D-Methionine [periplasm] | several | - | - | -
MG2tex: Magnesium (Mg+2) transport via diffusion (extracellular to periplasm) | Magnesium [extracellular space] ⇌ Magnesium [periplasm] | several | - | - | -
MMETtex: S-methyl-L-methionine transport via diffusion (extracellular to periplasm) | S-Methyl-L-methionine [extracellular space] ⇌ S-Methyl-L-methionine [periplasm] | several | - | - | -
NH4tex: Ammonia transport via diffusion (extracellular to periplasm) | Ammonium [extracellular space] ⇌ Ammonium [periplasm] | several | - | none (spontaneous) | -
NO2tex: Nitrite transport via diffusion (extracellular to periplasm) | Nitrite [extracellular space] ⇌ Nitrite [periplasm] | several | - | - | -
NO3tex: Nitrate transport via diffusion (extracellular to periplasm) | Nitrate [extracellular space] ⇌ Nitrate [periplasm] | several | - | - | -
O2tex: Oxygen transport via diffusion (extracellular to periplasm) | O2 [extracellular space] ⇌ O2 [periplasm] | several | - | none (spontaneous) | -
OCTAtex: Octanoate transport via diffusion (extracellular to periplasm) | Octanoate (n-C8:0) [extracellular space] ⇌ Octanoate (n-C8:0) [periplasm] | several | - | - | -
ORNtex: Ornithine transport via diffusion (extracellular to periplasm) | Ornithine [extracellular space] ⇌ Ornithine [periplasm] | several | - | - | -
PACALDtex: Phenethylacetaldehyde transport via diffusion (extracellular to periplasm) | Phenylacetaldehyde [extracellular space] ⇌ Phenylacetaldehyde [periplasm] | several | - | - | -
PEAMNtex: Phenethylamine transport via diffusion (extracellular to periplasm) | Phenethylamine [extracellular space] ⇌ Phenethylamine [periplasm] | several | - | - | -
PHEtex: L-phenylalanine transport via diffusion (extracellular to periplasm) | L-Phenylalanine [extracellular space] ⇌ L-Phenylalanine [periplasm] | several | - | - | -
PPAtex: Propionate transport via diffusion | Propionate (n-C3:0) [extracellular space] ⇌ Propionate (n-C3:0) [periplasm] | several | - | - | -
PROtex: L-proline transport via diffusion (extracellular to periplasm) | L-Proline [extracellular space] ⇌ L-Proline [periplasm] | several | - | - | -
PTRCtex: Putrescine transport via diffusion (extracellular to periplasm) | Putrescine [extracellular space] ⇌ Putrescine [periplasm] | several | - | - | -
RAFFtex: Raffinose transport transport via diffusion extracellular to periplasm | Raffinose [extracellular space] ⇌ Raffinose [periplasm] | several | - | - | -
RIBtex: Ribose transport via diffusion (extracellular to periplasm) | D-Ribose [extracellular space] ⇌ D-Ribose [periplasm] | several | - | - | -
SELtex: Selenate transport via diffusion (extracellular to periplasm) | Selenate [extracellular space] ⇌ Selenate [periplasm] | several | - | - | -
SERtex: L-serine transport via diffusion (extracellular to periplasm) | L-Serine [extracellular space] ⇌ L-Serine [periplasm] | several | - | - | -
SKMtex: Shikimate transport via diffusion (extracellular to periplasm) | Shikimate [extracellular space] ⇌ Shikimate [periplasm] | several | - | - | -
SLNTtex: Selenite transport via diffusion (extracellular to periplasm) | Selenite [extracellular space] ⇌ Selenite [periplasm] | several | - | - | -
SO3tex: Sulfite transport via diffusion (extracellular to periplasm) | Sulfite [extracellular space] ⇌ Sulfite [periplasm] | several | - | - | -
SO4tex: Sulfate transport via diffusion (extracellular to periplasm) | Sulfate [extracellular space] ⇌ Sulfate [periplasm] | several | - | - | -
SUCRtex: Sucrose transport transport via diffusion (extracellular to periplasm) | Sucrose [extracellular space] ⇌ Sucrose [periplasm] | several | - | - | -
SUCtpp: Sucrose transport via permease | Sucrose [periplasm] → Sucrose [cytosol] | several | - | k141_31_20 | -
TETtex: Tetrathionate transport via diffusion extracellular to periplasm | Tetrathionate [extracellular space] ⇌ Tetrathionate [periplasm] | several | - | - | -
THYMtex: Thymine transport via diffusion (extracellular to periplasm) | Thymine [extracellular space] ⇌ Thymine [periplasm] | several | - | - | -
TREtex: Trehalose transport via diffusion (extracellular to periplasm) | Trehalose [extracellular space] ⇌ Trehalose [periplasm] | several | - | - | -
TRPtex: L-tryptophan transport via diffusion (extracellular to periplasm) | L-Tryptophan [extracellular space] ⇌ L-Tryptophan [periplasm] | several | - | - | -
TYRtex: L-tyrosine transport via diffusion (extracellular to periplasm) | L-Tyrosine [extracellular space] ⇌ L-Tyrosine [periplasm] | several | - | - | -
URATEtex: Uric acid transport | Urate [extracellular space] ⇌ Urate [periplasm] | several | - | - | -
URAtex: Uracil transport via diffusion (extracellular to periplasm) | Uracil [extracellular space] ⇌ Uracil [periplasm] | several | - | - | -
XANtex: Xanthine transport via diffusion (extracellular to periplasm) | Xanthine [extracellular space] ⇌ Xanthine [periplasm] | several | - | - | -
XYLtex: D-xylose transport via diffusion (extracellular to periplasm) | D-Xylose [extracellular space] ⇌ D-Xylose [periplasm] | several | - | - | -